One subsystem of PaL2_transposed_filled_constrained (YahyaFarooqi/AntiGEM), a genome-scale metabolic model of Bacillus subtilis subsp. subtilis str. 168: 30 reactions and 21 genes.
The model file names no subsystems; reactions are grouped by the subsystem or pathway that their identifiers have in BiGG, VMH, KEGG or MetaCyc, so a group may be only a fragment of its pathway.

reaction | equation | compartment | EC | gene rule | PMID
Adenosine kinase | Adenosine + ATP → ADP + AMP + H+ | cytosol | 2.7.1.74, 2.7.1.20 | dck | - Closed in the default model.
Adenylate kinase | AMP + ATP → 2 ADP | cytosol | 2.7.4.3 | adk | -
ATP:cytidine 5'-phosphotransferase | ATP + Cytidine → ADP + CMP + H+ | cytosol | 2.7.1.48, 2.7.1.213 | udk | -
Cytidylate kinase (CMP) | ATP + CMP → ADP + CDP | cytosol | 2.7.4.25, 2.7.4.14 | cmk | -
Nucleoside-diphosphate kinase (ATP:CDP) | ATP + CDP → ADP + CTP | cytosol | 2.7.4.6 | ndk | -
Ribonucleoside-diphosphate reductase (CDP) | CDP + Reduced thioredoxin → DCDP + H2O + Oxidized thioredoxin | cytosol | 1.17.4.1 | nrdE and nrdF and nrdI | -
Nucleoside-diphosphate kinase (ATP:dCDP) | ATP + DCDP → ADP + DCTP | cytosol | 2.7.4.6 | ndk | -
Deoxyguanylate kinase (dGMP:ATP) | ATP + DGMP → ADP + DGDP | cytosol | 2.7.4.13, 2.7.4.12, 2.7.4.8 | gmk | -
Nucleoside-diphosphate kinase (ATP:dGDP) | ATP + DGDP → ADP + DGTP | cytosol | 2.7.4.6 | ndk | -
Guanylate kinase (GMP:ATP) | ATP + GMP → ADP + GDP | cytosol | 2.7.4.8 | gmk | -
Hypoxanthine phosphoribosyltransferase (Hypoxanthine) | IMP + Diphosphate → Hypoxanthine + 5-Phospho-alpha-D-ribose 1-diphosphate | cytosol | 2.4.2.8 | hprT | -
Xanthine phosphoribosyltransferase | 5-Phospho-alpha-D-ribose 1-diphosphate + Xanthine → Diphosphate + Xanthosine 5'-phosphate | cytosol | 2.4.2.8, 2.4.2.22 | xpt | - Closed in the default model.
Deoxyuridine kinase (ATP:Deoxyuridine) | ATP + Deoxyuridine → ADP + DUMP + H+ | cytosol | 2.7.1.145, 2.7.1.21 | tdk | - Closed in the default model.
Thymidylate synthase | DUMP + 5,10-Methylenetetrahydrofolate → 7,8-Dihydrofolate + DTMP | cytosol | 2.1.1.45 | thyA or thyB | -
DTMP kinase | ATP + DTMP → ADP + DTDP | cytosol | 2.7.4.13, 2.7.4.12, 2.7.4.9 | tmk | -
Nucleoside-diphosphate kinase (ATP:dTDP) | ATP + DTDP → ADP + DTTP | cytosol | 2.7.4.6 | ndk | -
5'-nucleotidase (dTMP) | DTMP + H2O → Phosphate + Thymidine | cytosol | 3.1.3.35, 3.1.3.89, 3.1.3.5 | yfkN | -
Thymidine phosphorylase | Phosphate + Thymidine → 2-Deoxy-D-ribose 1-phosphate + Thymine | cytosol | 2.4.2.4, 2.4.2.2 | pdp | -
Purine-nucleoside phosphorylase (Deoxyguanosine) | 2-Deoxy-D-ribose 1-phosphate + Guanine → Deoxyguanosine + Phosphate | cytosol | 2.4.2.1, 2.4.2.4 | deoD or pupG | -
Guanine phosphoribosyltransferase | GMP + Diphosphate → Guanine + 5-Phospho-alpha-D-ribose 1-diphosphate | cytosol | 2.4.2.8, 2.4.2.7, 2.4.2.22 | hprT | -
Nucleoside-diphosphate kinase (ATP:GDP) | ATP + GDP → ADP + GTP | cytosol | 2.7.4.6 | ndk | -
Nucleoside-diphosphate kinase (ATP:UDP) | ATP + UDP → ADP + UTP | cytosol | 2.7.4.6 | ndk | -
Nicotinate-nucleotide adenylyltransferase | ATP + H+ + Nicotinate D-ribonucleotide → Deamino-NAD+ + Diphosphate | cytosol | 2.7.7.18, 2.7.7.1 | nadD | -
Ribonucleoside-diphosphate reductase (UDP) | Reduced thioredoxin + UDP → DUDP + H2O + Oxidized thioredoxin | cytosol | 1.17.4.1 | nrdE and nrdF and nrdI | -
Uridine kinase  ATPUridine | ATP + Uridine → ADP + H+ + UMP | cytosol | 2.7.1.48, 2.7.1.213 | udk | - Closed in the default model.
UMP kinase | ATP + UMP → ADP + UDP | cytosol | 2.7.4.4, 2.7.4.22, 2.7.4.14 | cmk or pyrH | -
Purine-nucleoside phosphorylase (Adenosine) | Adenosine + Phosphate → Adenine + Alpha-D-Ribose 1-phosphate | cytosol | 2.4.2.1 | pupG or deoD | - Closed in the default model.
Purine-nucleoside phosphorylase (Deoxyadenosine) | Deoxyadenosine + Phosphate → 2-Deoxy-D-ribose 1-phosphate + Adenine | cytosol | 2.4.2.1 | deoD or pupG | -
Ribonucleoside-diphosphate reductase (ADP) | ADP + Reduced thioredoxin → DADP + H2O + Oxidized thioredoxin | cytosol | 1.17.4.1 | nrdE and nrdF and nrdI | -
Nucleoside-diphosphate kinase (ATP:dADP) | ATP + DADP → ADP + DATP | cytosol | 2.7.4.6 | ndk | -

Subsystem: Nucleotide Salvage Pathway